Glycine, serine, alanine, and threonine metabolism in Escherichia coli H30
Subsystem of AGORA2 Escherichia coli H30, a genome-scale metabolic model of Escherichia coli H30, version 2.01. It holds 21 reactions and 32 genes.

reaction | equation | compartment | EC | gene rule | PMID
ASPKi: aspartate kinase, irreversible | L-aspartate + ATP => 4-Phospho-L-aspartate + ADP | cytosol | - | 869673.3.2573.peg or 869673.3.2987.peg or 869673.3.3071.peg | -
ASAD: aspartate-semialdehyde dehydrogenase | L-Aspartate 4-semialdehyde + NADP+ + phosphate <=> 4-Phospho-L-aspartate + H+ + NADPH | cytosol | 1.2.1.11 | 869673.3.3725_2.peg | -
CHOLD: choline dehydrogenase | Choline + NAD+ => betaine aldehyde + H+ + NADH | cytosol | 1.1.1.-, 1.1.1.1 | ECH30_RS0110550 or (ECH30_RS0110445 or ECH30_RS0104350 or ECH30_RS0112950 or ECH30_RS0126430 or ECH30_RS0116965) | -
BETALDHx: betaine-aldehyde dehydrogenase | betaine aldehyde + H2O + NAD+ => glycine betaine + 2 H+ + NADH | cytosol | 1.2.1.8 | ECH30_RS0110545 | -
BETALDHy: betaine-aldehyde dehydrogenase | betaine aldehyde + H2O + NADP+ => glycine betaine + 2 H+ + NADPH | cytosol | 1.2.1.8 | ECH30_RS0110545 | -
HSDx: homoserine dehydrogenase (NADH) | L-homoserine + NAD+ <=> L-Aspartate 4-semialdehyde + H+ + NADH | cytosol | 1.1.1.3 | 869673.3.2573_1.peg or 869673.3.3071_1.peg | -
HSDy: homoserine dehydrogenase (NADPH) | L-homoserine + NADP+ <=> L-Aspartate 4-semialdehyde + H+ + NADPH | cytosol | 1.1.1.3 | 869673.3.2573.peg or 869673.3.3071.peg | -
HSK: homoserine kinase | ATP + L-homoserine => ADP + H+ + O-phosphonato-L-homoserine(2-) | cytosol | 2.7.1.39 | 869673.3.2572_6.peg | -
THRS: Threonine Synthase | H2O + O-phosphonato-L-homoserine(2-) => phosphate + L-threonine | cytosol | 4.2.3.1 | 869673.3.2571.peg | -
THRAi: Threonine aldolase | L-threonine => Acetaldehyde + Glycine | cytosol | - | 869673.3.1565.peg | -
GCCa: glycine-cleavage complex | Glycine + H+ + Lipoylprotein => S-Aminomethyldihydrolipoylprotein + CO2 | cytosol | 1.4.4.2 | ECH30_RS0120465 | -
GCCb: glycine cleavage complex | S-Aminomethyldihydrolipoylprotein + 5,6,7,8-Tetrahydrofolate => Dihydrolipolprotein + 5,10-Methylenetetrahydrofolate + Ammonium | cytosol | 2.1.2.10 | (ECH30_RS0120460 and ECH30_RS0120455) or (WP_001028610.1 or ECH30_RS0122600) | -
GCCc: glycine-cleavage complex | Dihydrolipolprotein + NAD+ => H+ + Lipoylprotein + NADH | cytosol | 1.8.1.4 | ECH30_RS0111745 or (ECH30_RS0120460 and ECH30_RS0120465) or (unknown gene and ECH30_RS0120460 and unknown gene) | -
GHMT2r: Glycine Hydroxymethyltransferase, Reversible | L-serine + 5,6,7,8-Tetrahydrofolate <=> Glycine + H2O + 5,10-Methylenetetrahydrofolate | cytosol | 2.1.2.1 | 869673.3.4633.peg | -
GLYAT: glycine C-acetyltransferase | Acetyl-CoA + Glycine <=> L-2-amino-3-oxobutanoic acid + CoA | cytosol | 2.3.1.29 | 869673.3.3487_4.peg | -
THRD: L-threonine dehydrogenase | NAD+ + L-threonine => L-2-amino-3-oxobutanoic acid + H+ + NADH | cytosol | 1.1.1.103 | 869673.3.3488.peg | -
THRD_L: L-Threonine Deaminase | L-threonine => 2-Oxobutanoate + Ammonium | cytosol | 4.3.1.19 | 869673.3.3251_3.peg or 869673.3.4021_2.peg | -
OCSERAL: O-carbamoyl-L-serine ammonia-lyase (decarboxylating; pyruvate-forming) | H2O + H+ + O-Carbamoyl-L-serine <=> CO2 + 2 Ammonium + Pyruvate | cytosol | - | WP_000626399.1 | -
PSERT: Phosphoserine Transaminase | 3-phosphonatooxypyruvate(3-) + L-glutamate => 2-Oxoglutarate + O-Phospho-L-serine | cytosol | 2.6.1.52 | 869673.3.1527_2.peg | -
PSP_L: Phosphoserine Phosphatase (L-Serine) | H2O + O-Phospho-L-serine => phosphate + L-serine | cytosol | 3.1.3.3 | 869673.3.2589_4.peg | -
SERD_D: d_Serine deaminase | D-serine => Ammonium + Pyruvate | cytosol | 4.3.1.18 | WP_000426437.1 or ECH30_RS0123220 | -

Genes: 869673.3.3725_2.peg, 869673.3.2573.peg, 869673.3.2987.peg, 869673.3.3071.peg, ECH30_RS0110545, ECH30_RS0110550, ECH30_RS0110445, ECH30_RS0104350, ECH30_RS0112950, ECH30_RS0126430, ECH30_RS0116965, ECH30_RS0120465, ECH30_RS0120460, ECH30_RS0120455, WP_001028610.1, ECH30_RS0122600, ECH30_RS0111745, 869673.3.4633.peg, 869673.3.3487_4.peg, 869673.3.2573_1.peg, 869673.3.3071_1.peg, 869673.3.2572_6.peg, WP_000626399.1, 869673.3.1527_2.peg, 869673.3.2589_4.peg, WP_000426437.1, ECH30_RS0123220, 869673.3.1565.peg, 869673.3.3488.peg, 869673.3.3251_3.peg, 869673.3.4021_2.peg, 869673.3.2571.peg